One carbon pool by folate in an organism or community that the file does not name
Subsystem of Automatically generated model for Zebrafish-Brain-wt - Zebrafish-Brain-wt (SimonLammmm/ad-pd-retinoid), a genome-scale metabolic model of an organism or community that the file does not name. It holds 4 reactions.
The model file names no subsystems; reactions are grouped by the subsystem or pathway that their identifiers have in BiGG, VMH, KEGG or MetaCyc, so a group may be only a fragment of its pathway.

1. 5,6,7,8-tetrahydrofolate:NAD+ oxidoreductase [cytosol], EC 1.5.1.3
   Nicotinamide adenine dinucleotide - reduced + proton + 7,8-Dihydrofolate → Nicotinamide adenine dinucleotide + 5,6,7,8-Tetrahydrofolate  (cytoplasm)
   KEGG R00936

2. dihydrofolate:NAD+ oxidoreductase [cytosol], EC 1.5.1.3
   Nicotinamide adenine dinucleotide + 7,8-Dihydrofolate ⇌ Nicotinamide adenine dinucleotide - reduced + proton + Folate  (cytoplasm)
   KEGG R02235

3. 10-formyltetrahydrofolate:NADP+ oxidoreductase [mitochondria], EC 1.5.1.6
   H2O + Nicotinamide adenine dinucleotide phosphate + 10-Formyltetrahydrofolate → Nicotinamide adenine dinucleotide phosphate - reduced + CO2 + H+ + 5,6,7,8-Tetrahydrofolate  (mitochondrial matrix)
   KEGG R00941

4. Formate:tetrahydrofolate ligase (ADP-forming) [mitochondria], EC 6.3.4.3
   ATP + Formate + 5,6,7,8-Tetrahydrofolate → ADP + Phosphate + 10-Formyltetrahydrofolate  (mitochondrial matrix)
   KEGG R00943